One subsystem of Path2Models BMID000000142251, a genome-scale metabolic model of Bifidobacterium bifidum BGN4: 2 reactions and 2 genes.
The model assigns no subsystems; reactions are grouped by the KEGG pathway of their KEGG reaction, so a group may be only a fragment of its pathway. Arrows are two-way because the pipeline did not curate directions.

reaction | equation | compartment | EC | gene rule | PMID
4-Nitrophenyl phosphate phosphohydrolase | H2O + 4-nitrophenyl phosphate <=> H(+) + 4-nitrophenolate + phosphate | intracellular | 3.1.3.1, 3.1.3.2, 3.1.3.41 | BBB_1797 | -
Benzoyl phosphate phosphohydrolase | H2O + Benzoyl phosphate <=> 2 H(+) + benzoate + phosphate | intracellular | 3.6.1.7 | BBB_0264 | -

Subsystem: Aminobenzoate degradation